akk_GCF_018847155.1 (Zhangjyfree/fast-mic-manuscript): UMP biosynthesis II
Organism: an organism or community that the file does not name
8 reactions and 7 genes.

1. hydrogen-carbonate:L-glutamine amido-ligase (ADP-forming, carbamate-phosphorylating) (rxn00414_c0), EC 6.3.5.5
   H2O + 2 ATP + L-Glutamine + H2CO3 → Phosphate + 2 H+ + 2 ADP + Carbamoylphosphate + L-Glutamate  (cytosol)
   Genes: (NZ_CP072024_1_1166 or NZ_CP072024_1_457) and NZ_CP072024_1_458
   KEGG R00575; MetaNetX MNXR96485

2. Carbamoyl-phosphate:L-aspartate carbamoyltransferase (rxn01018_c0), EC 2.1.3.2
   Carbamoylphosphate + L-Aspartate ⇌ Phosphate + H+ + N-Carbamoyl-L-aspartate  (cytosol)
   Genes: NZ_CP072024_1_168
   KEGG R01397; MetaNetX MNXR96080

3. (S)-Dihydroorotate amidohydrolase (rxn01465_c0), EC 3.5.2.3
   H2O + S-Dihydroorotate ⇌ H+ + N-Carbamoyl-L-aspartate  (cytosol)
   Genes: NZ_CP072024_1_167 or NZ_CP072024_1_2204
   KEGG R01993; MetaNetX MNXR97428

4. rxn07456 (rxn07456_c0), EC 6.3.5.5
   NH3 + 2 ATP + H2CO3 → Phosphate + 2 H+ + 2 ADP + Carbamoylphosphate  (cytosol)
   Genes: (NZ_CP072024_1_1166 or NZ_CP072024_1_457) and NZ_CP072024_1_458
   KEGG R07641; MetaNetX MNXR96486

5. (S)-dihydroorotate:quinone oxidoreductase (rxn08335_c0), EC 1.3.5.2
   S-Dihydroorotate + Ubiquinone-8 → Orotate + Ubiquinol-8  (cytosol)
   Genes: NZ_CP072024_1_1415

6. Orotidine-5'-phosphate:diphosphate phospho-alpha-D-ribosyl-transferase (rxn01362_c0), EC 2.4.2.10
   PRPP + Orotate → PPi + H+ + Orotidylic acid  (cytosol)
   KEGG R01870; MetaNetX MNXR102231

7. orotidine-5'-phosphate carboxy-lyase (UMP-forming) (rxn00710_c0), EC 4.1.1.23
   H+ + Orotidylic acid → CO2 + UMP  (cytosol)
   KEGG R00965; MetaNetX MNXR102190

8. 5-fluorouridine monophosphate:diphosphate phospho-alpha-D-ribosyl-transferase (rxn11759_c0), EC 2.4.2.10
   PRPP + 5-FU → PPi + 5-Fluorouridine monophosphate  (cytosol)
   KEGG R08231; MetaNetX MNXR95071